1319815.3 (emmamglass/ProbioticsAndWomensHealth): Pyrimidine metabolism
Organism: Cetobacterium somerae ATCC BAA-474
78 reactions and 55 genes.
The model file names no subsystems; reactions are grouped by the subsystem or pathway that their identifiers have in BiGG, VMH, KEGG or MetaCyc, so a group may be only a fragment of its pathway.
The model names genes by KEGG entries, such as ful:C4N20_09740. These are probably homologs, not this organism's own genes.

1. 5,6-Dihydrouracil:NAD+ oxidoreductase, EC 1.3.1.1
   Hydrouracil + NAD <-> Uracil + NADH + H+  (cytosol)
   Genes: ful:C4N20_09740

2. deoxyuridine:orthophosphate 2-deoxy-D-ribosyltransferase, EC 2.4.2.1, 2.4.2.23, 2.4.2.3
   Deoxyuridine + Phosphate <-> Uracil + deoxyribose-1-phosphate  (cytosol)
   Genes: apv:Apar_0977 or ipo:Ilyop_0430 or ipo:Ilyop_1460 or sper:EW093_16130

3. 5-ribosyluracil 5-phosphate synthetase, EC 3.2.-.-, 4.2.1.70
   Uracil + ribose-5-phosphate <-> Pseudouridine 5'-phosphate + H2O  (cytosol)
   Genes: cbo:CBO1169

4. ATP:pseudouridine 5'-phosphotransferase, EC 2.7.1.83
   Pseudouridine + ATP <-> ADP + H+ + Pseudouridine 5'-phosphate  (cytosol)
   Genes: hhw:NCTC503_02202 or clt:CM240_1842

5. UMP diphosphorylase, EC 2.4.2.9
   Uracil + PRPP -> UMP + PPi + H+  (cytosol)
   Genes: fgo:C4N16_03270

6. Rxnqt-4150, EC 3.1.3.5
   H2O + UMP -> Uridine + Phosphate  (cytosol)
   Genes: fva:FV113G1_04440 or grc:GI584_23345

7. ITP:uridine 5'-phosphotransferase, EC 2.7.1.48
   ITP + Uridine <-> IDP + H+ + UMP  (cytosol)
   Genes: fmo:C4N19_07410 or fva:FV113G1_21730

8. ITP:cytidine 5'-phosphotransferase, EC 2.7.1.48
   ITP + Cytidine <-> CMP + H+ + IDP  (cytosol)
   Genes: fmo:C4N19_07410 or fva:FV113G1_21730

9. dUTP:uridine 5'-phosphotransferase, EC 2.7.1.48
   Uridine + dUTP <-> H+ + UMP + dUDP  (cytosol)
   Genes: fmo:C4N19_07410 or fva:FV113G1_21730

10. dGTP:uridine 5'-phosphotransferase, EC 2.7.1.48
   dGTP + Uridine <-> dGDP + H+ + UMP  (cytosol)
   Genes: fmo:C4N19_07410 or fva:FV113G1_21730

11. GTP:uridine 5'-phosphotransferase, EC 2.7.1.48
   GTP + Uridine <-> GDP + H+ + UMP  (cytosol)
   Genes: fmo:C4N19_07410 or fva:FV113G1_21730

12. UTP:uridine 5'-phosphotransferase, EC 2.7.1.48
   UTP + Uridine <-> UDP + H+ + UMP  (cytosol)
   Genes: fmo:C4N19_07410 or fva:FV113G1_21730

13. dCTP:uridine 5'-phosphotransferase, EC 2.7.1.48
   Uridine + dCTP <-> H+ + UMP + dCDP  (cytosol)
   Genes: fmo:C4N19_07410 or fva:FV113G1_21730

14. dTTP:uridine 5'-phosphotransferase, EC 2.7.1.48
   Uridine + TTP <-> H+ + UMP + dTDP  (cytosol)
   Genes: fmo:C4N19_07410 or fva:FV113G1_21730

15. ATP:uridine 5'-phosphotransferase, EC 2.7.1.48
   ATP + Uridine <-> ADP + H+ + UMP  (cytosol)
   Genes: fmo:C4N19_07410 or fva:FV113G1_21730

16. dATP:uridine 5'-phosphotransferase, EC 2.7.1.48
   dATP + Uridine <-> H+ + UMP + dADP  (cytosol)
   Genes: fmo:C4N19_07410 or fva:FV113G1_21730

17. Ump Kinase, EC 2.7.4.14, 2.7.4.22, 2.7.4.4
   ATP + H+ + UMP <-> ADP + UDP  (cytosol)
   Genes: ipo:Ilyop_1776 or ful:C4N20_09430

18. dATP:cytidine 5'-phosphotransferase, EC 2.7.1.48
   dATP + Cytidine <-> dADP + CMP + H+  (cytosol)
   Genes: fmo:C4N19_07410 or fva:FV113G1_21730

19. Thymidylate Kinase, EC 2.7.4.12, 2.7.4.13, 2.7.4.9
   dTMP + ATP + H+ <-> dTDP + ADP  (cytosol)
   Genes: fmo:C4N19_01865

20. dTTP:cytidine 5'-phosphotransferase, EC 2.7.1.48
   TTP + Cytidine <-> CMP + H+ + dTDP  (cytosol)
   Genes: fmo:C4N19_07410 or fva:FV113G1_21730

21. Dtdp Phosphotransferase, EC 2.7.4.6
   ATP + dTDP <-> ADP + TTP  (cytosol)
   Genes: mif:Metin_0560

22. dCTP:cytidine 5'-phosphotransferase, EC 2.7.1.48
   dCTP + Cytidine <-> dCDP + CMP + H+  (cytosol)
   Genes: fmo:C4N19_07410 or fva:FV113G1_21730

23. Dcdp Phosphotransferase, EC 2.7.4.6
   ATP + dCDP <-> ADP + dCTP  (cytosol)
   Genes: mif:Metin_0560

24. 2'-Deoxyuridine 5'-Triphosphate:Oxydized-Thioredoxin 2'-Oxidoreductase, EC 1.17.4.2
   CTP + trdrd <-> H2O + dCTP + trdox  (cytosol)
   Genes: cace:CACET_c36640

25. Thioredoxin Reductase (Nadph), EC 1.6.4.5, 1.8.1.9
   trdox + NADPH + H+ <-> trdrd + NADP  (cytosol)
   Genes: ipo:Ilyop_0458 or phx:KGNDJEFE_01749 or drm:Dred_2670 or ful:C4N20_09510 or tfa:BW733_11380

26. 2'-Deoxyuridine 5'-Triphosphate:Oxydized-Thioredoxin 2'-Oxidoreductase, EC 1.17.4.2
   UTP + trdrd <-> H2O + dUTP + trdox  (cytosol)
   Genes: cace:CACET_c36640

27. Dutp Pyrophosphatase, EC 3.6.1.19, 3.6.1.23
   dUTP + H2O -> PPi + 2 H+ + dUMP  (cytosol)
   Genes: cst:CLOST_0588 or ntr:B0W44_04475 or pbq:C3V37_07720 or ipo:Ilyop_0371 or ipo:Ilyop_1108

28. ATP:dUMP phosphotransferase, EC 2.7.4.4, 2.7.4.9
   dUMP + ATP + H+ <-> dUDP + ADP  (cytosol)
   Genes: fmo:C4N19_01865

29. dUTP:cytidine 5'-phosphotransferase, EC 2.7.1.48
   dUTP + Cytidine <-> CMP + H+ + dUDP  (cytosol)
   Genes: fmo:C4N19_07410 or fva:FV113G1_21730

30. Dudp Phosphotransferase, EC 2.7.4.6
   ATP + dUDP <-> ADP + dUTP  (cytosol)
   Genes: mif:Metin_0560

31. 2'-Deoxyuridine 5'-diphosphate:oxidized-thioredoxin, EC 1.17.4.1
   UDP + trdrd <-> H2O + dUDP + trdox  (cytosol)
   Genes: ful:C4N20_07845 or ful:C4N20_07850

32. 2'-Deoxycytidine diphosphate:oxidized-thioredoxin 2'-oxidoreductase, EC 1.17.4.1
   CDP + trdrd <-> H2O + dCDP + trdox  (cytosol)
   Genes: ful:C4N20_07845 or ful:C4N20_07850

33. Cytidylate Kinase, EC 2.7.4.14, 2.7.4.25
   ATP + H+ + dCMP <-> ADP + dCDP  (cytosol)
   Genes: ful:C4N20_09430

34. 5'-Nucleotidase (Dump), EC 3.1.3.5
   H2O + dUMP -> Phosphate + Deoxyuridine  (cytosol)
   Genes: fva:FV113G1_04440 or grc:GI584_23345

35. ATP:deoxyuridine 5'-phosphotransferase, EC 2.7.1.21
   ATP + Deoxyuridine <-> ADP + H+ + dUMP  (cytosol)
   Genes: ipo:Ilyop_1552

36. Dcmp Aminohydrolase, EC 3.5.4.12
   H2O + H+ + dCMP <-> NH3 + dUMP  (cytosol)
   Genes: fne:FSDG_01935

37. 5,10-Methylenetetrahydrofolate,Nadph:Dump C-Methyltransferase, EC 2.1.1.148
   5-10-Methylenetetrahydrofolate + dUMP + FADH2 <-> FAD + Tetrahydrofolate + dTMP  (cytosol)

38. 5'-nucleotidase (dTMP), EC 3.1.3.35, 3.1.3.5
   H2O + dTMP -> Thymidine + Phosphate  (cytosol)
   Genes: fva:FV113G1_04440 or grc:GI584_23345

39. Thymidine:Phosphate Deoxy-Alpha-D-Ribosyltransferase, EC 2.4.2.2, 2.4.2.4
   Phosphate + Thymidine <-> deoxyribose-1-phosphate + Thymine  (cytosol)
   Genes: sper:EW093_16130 or csr:Cspa_c35110

40. 5,6-Dihydrothymine:NAD+ oxidoreductase, EC 1.3.1.1
   Dihydrothymine + NAD <-> Thymine + NADH + H+  (cytosol)
   Genes: ful:C4N20_09740

41. 5-Methylcytosine aminohydrolase, EC 3.5.4.1
   5-Methylcytosine + H2O + H+ <-> Thymine + NH3  (cytosol)
   Genes: loki:Lokiarch_40350

42. ATP:thymidine 5'-phosphotransferase, EC 2.7.1.21
   Thymidine + ATP <-> dTMP + ADP + H+  (cytosol)
   Genes: ipo:Ilyop_1552

43. Deoxycytidine aminohydrolase, EC 3.5.4.14, 3.5.4.5
   H2O + H+ + Deoxycytidine <-> NH3 + Deoxyuridine  (cytosol)
   Genes: ipo:Ilyop_1459

44. dGTP:cytidine 5'-phosphotransferase, EC 2.7.1.48
   dGTP + Cytidine <-> CMP + H+ + dGDP  (cytosol)
   Genes: fmo:C4N19_07410 or fva:FV113G1_21730

45. Uridine:Phosphate Alpha-D-Ribosyltransferase, EC 2.4.2.2, 2.4.2.3
   Phosphate + Uridine <-> Uracil + Ribose 1-phosphate  (cytosol)
   Genes: sper:EW093_16130 or csr:Cspa_c35110

46. Cytidine:orthophosphate alpha-D-ribosyltransferase, EC 2.4.2.2
   Cytosine + Ribose 1-phosphate -> Phosphate + Cytidine  (cytosol)
   Genes: sper:EW093_16130 or csr:Cspa_c35110

47. UTP:cytidine 5'-phosphotransferase, EC 2.7.1.48
   UTP + Cytidine <-> UDP + CMP + H+  (cytosol)
   Genes: fmo:C4N19_07410 or fva:FV113G1_21730

48. ATP:cytidine 5'-phosphotransferase, EC 2.7.1.-, 2.7.1.213, 2.7.1.48
   ATP + Cytidine <-> ADP + CMP + H+  (cytosol)
   Genes: fmo:C4N19_07410 or fva:FV113G1_21730

49. GTP:cytidine 5'-phosphotransferase, EC 2.7.1.-, 2.7.1.48
   GTP + Cytidine <-> GDP + CMP + H+  (cytosol)
   Genes: fmo:C4N19_07410 or fva:FV113G1_21730

50. Cytidine Deaminase, EC 3.5.4.5
   H2O + H+ + Cytidine <-> NH3 + Uridine  (cytosol)
   Genes: ipo:Ilyop_1459

51. Udpglucose Pyrophosphohydrolase, EC 3.6.1.45, 3.6.1.8, 3.6.1.9
   H2O + UDP-glucose -> 2 H+ + Glucose-1-phosphate + UMP  (cytosol)
   Genes: nah:F5544_28270 or gan:UMN179_00925

52. Dihydropyrimidinase, EC 3.5.2.2
   H2O + Hydrouracil <-> H+ + 3-Ureidopropanoate  (cytosol)
   Genes: ful:C4N20_09710

53. Beta-ureidopropionase, EC 3.5.1.6
   3-Ureidopropanoate + H2O + 2 H+ -> beta-Alanine + CO2 + NH3  (cytosol)
   Genes: rbn:RBXJA2T_00395

54. 5,6-Dihydrothymine amidohydrolase, EC 3.5.2.2
   H2O + Dihydrothymine <-> 3-Ureidoisobutyrate + H+  (cytosol)
   Genes: ful:C4N20_09710

55. 3-Ureidoisobutyrate amidohydrolase, EC 3.5.1.6
   3-Ureidoisobutyrate + H2O + 2 H+ -> L-3-Amino-isobutyrate + CO2 + NH3  (cytosol)
   Genes: rbn:RBXJA2T_00395

56. Cytidine-5'-Monophosphate Phosphohydrolase, EC 3.1.3.5, 3.1.3.91
   H2O + CMP -> Cytidine + Phosphate  (cytosol)
   Genes: fva:FV113G1_04440 or grc:GI584_23345

57. 3-Hydroxypropionate:Nadp+ Oxidoreductase, EC 1.1.1.-, 1.1.1.298
   Hydracrylic acid + NADP <-> 3-Oxopropanoate + NADPH + H+  (cytosol)
   Genes: rpf:Rpic12D_0935 or fgo:C4N16_05110

58. 2',3'-Cyclic UMP 3'-nucleotidohydrolase, EC 3.1.4.16
   2',3'-Cyclic UMP + H2O <-> 3'-UMP + H+  (cytosol)
   Genes: tphg:FUT81_03270 or aaz:ADJ80_00075

59. 3'-nucleotidase (3'-UMP), EC 3.1.3.6
   H2O + 3'-UMP -> Phosphate + Uridine  (cytosol)
   Genes: tphg:FUT81_03270 or aaz:ADJ80_00075

60. 2',3'-Cyclic CMP 3'-nucleotidohydrolase, EC 3.1.4.16
   2',3'-Cyclic CMP + H2O <-> 3'-CMP + H+  (cytosol)
   Genes: tphg:FUT81_03270 or aaz:ADJ80_00075

61. 3'-nucleotidase (3'-cMP), EC 3.1.3.6
   H2O + 3'-CMP -> Phosphate + Cytidine  (cytosol)
   Genes: tphg:FUT81_03270 or aaz:ADJ80_00075

62. ATP:UDP phosphotransferase, EC 2.7.4.6
   ATP + UDP <-> ADP + UTP  (cytosol)
   Genes: mif:Metin_0560

63. CTP synthase, EC 6.3.4.2
   UTP + H2O + ATP + L-Glutamine -> ADP + Phosphate + L-Glutamate + CTP + 2 H+  (cytosol)
   Genes: fva:FV113G1_29470 or hhm:BN341_18130

64. Ctp Diphosphohydrolase (Diphosphate-Forming), EC 3.6.1.-, 3.6.1.65, 3.6.1.8
   CTP + H2O -> PPi + CMP + 2 H+  (cytosol)
   Genes: nah:F5544_28270 or gan:UMN179_00925

65. ATP:CDP phosphotransferase, EC 2.7.4.6
   CDP + ATP <-> ADP + CTP  (cytosol)
   Genes: mif:Metin_0560

66. Utp:Ammonia Ligase (Adp-Forming), EC 6.3.4.2
   ATP + NH3 + UTP -> ADP + Phosphate + CTP + 2 H+  (cytosol)
   Genes: fva:FV113G1_29470 or hhm:BN341_18130

67. Uridine triphosphate pyrophosphohydrolase, EC 3.6.1.19, 3.6.1.8
   H2O + UTP -> PPi + 2 H+ + UMP  (cytosol)
   Genes: nah:F5544_28270 or gan:UMN179_00925

68. Atp:2'-Deoxy-5-Hydroxymethylcytidine-5'-Diphosphate Phosphotransferase, EC 2.7.4.6
   2'-Deoxy-5-hydroxymethylcytidine-5'-diphosphate + ATP <-> 2'-Deoxy-5-hydroxymethylcytidine-5'-triphosphate + ADP  (cytosol)
   Genes: mif:Metin_0560

69. Cytosine aminohydrolase, EC 3.5.4.1
   Cytosine + H2O + H+ -> NH3 + Uracil  (cytosol)
   Genes: loki:Lokiarch_40350

70. ODCase, EC 4.1.1.23
   Orotidylic acid + H+ -> CO2 + UMP  (cytosol)
   Genes: fva:FV113G1_11020

71. OPRT, EC 2.4.2.10
   PPi + H+ + Orotidylic acid <-> PRPP + Orotate  (cytosol)
   Genes: fmo:C4N19_10355

72. (S)-Dihydroorotate:Nad+ Oxidoreductase, EC 1.3.1.14, 1.3.3.2
   S-Dihydroorotate + NAD <-> Orotate + NADH + H+  (cytosol)
   Genes: tsu:Tresu_2513 or ful:C4N20_11650

73. Cytidylate Kinase, EC 2.7.4.14, 2.7.4.25
   ATP + CMP + H+ <-> ADP + CDP  (cytosol)
   Genes: ful:C4N20_09430

74. CARBPSYN-RXN, EC 6.3.5.5
   H2O + 2 ATP + L-Glutamine + H2CO3 -> Carbamoylphosphate + 2 ADP + Phosphate + L-Glutamate + 2 H+  (cytosol)
   Genes: fva:FV113G1_24590 or ful:C4N20_00835

75. ASPCARBTRANS-RXN, EC 2.1.3.2
   L-Aspartate + Carbamoylphosphate -> Phosphate + H+ + N-Carbamoyl-L-aspartate  (cytosol)
   Genes: fmo:C4N19_10380

76. Dihydroorotase, EC 3.5.2.3
   N-Carbamoyl-L-aspartate + H+ <-> H2O + S-Dihydroorotate  (cytosol)
   Genes: bmx:BMS_2627 or fmo:C4N19_10360

77. ATP:deoxycitidine 5'-phosphotransferase, EC 2.7.1.145, 2.7.1.74
   Deoxycytidine + ATP <-> dCMP + ADP + H+  (cytosol)
   Genes: sns:VC03_03465

78. 5'-Nucleotidase (Dcmp), EC 3.1.3.-, 3.1.3.5
   H2O + dCMP -> Phosphate + Deoxycytidine  (cytosol)
   Genes: fva:FV113G1_04440 or grc:GI584_23345